AGORA2 Klebsiella pneumoniae subsp pneumoniae WGLW1: Glycolysis/gluconeogenesis
Organism: Klebsiella pneumoniae subsp pneumoniae WGLW1
38 reactions and 101 genes.
Reactions are grouped by the subsystem they have in other AGORA2 strains.

- H2O + Salicin 6-phosphate -> 2-(Hydroxymethyl)phenol + D-Glucose 6-phosphate in the cytoplasm. 6-phospho-beta-glucosidase (EC 3.2.1.86), encoded by HMPREF1305_RS03125 or WP_004174453.1 or WP_004176762.1 or HMPREF1305_RS13965 or WP_004148093.1 or WP_004177662.1 or HMPREF1305_RS08925 or HMPREF1305_RS11095 or HMPREF1305_RS18770 or WP_004175085.1 or HMPREF1305_RS21295 or WP_004174676.1 or WP_004174684.1 or HMPREF1305_RS17545 or WP_004174870.1 or WP_004176452.1.
- D-Glucose 6-phosphate <-> beta-D-glucose 6-phosphate in the cytoplasm. alpha-D-Glucose 6-phosphate ketol-isomerase (EC 5.3.1.9), encoded by HMPREF1305_RS01985 or WP_002884631.1.
- beta-D-glucose 6-phosphate <-> D-Fructose 6-phosphate in the cytoplasm. beta-D-Glucose 6-phosphate ketol-isomerase (EC 5.3.1.9), encoded by WP_002884631.1 or HMPREF1305_RS01985.
- ATP + D-Fructose 6-phosphate -> ADP + D-Fructose 1,6-bisphosphate + H+ in the cytoplasm. Phosphofructokinase (EC 2.7.1.11), encoded by HMPREF1305_RS15100 or HMPREF1305_RS01105.
- D-Fructose 1,6-bisphosphate <-> Dihydroxyacetone phosphate + Glyceraldehyde 3-phosphate in the cytoplasm. Fructose-Bisphosphate Aldolase (EC 4.1.2.13), encoded by HMPREF1305_RS21400 or HMPREF1305_RS05765 or HMPREF1305_RS17405.
- Dihydroxyacetone phosphate <-> Glyceraldehyde 3-phosphate in the cytoplasm. Triose-Phosphate Isomerase (EC 5.3.1.1), encoded by HMPREF1305_RS03285 or HMPREF1305_RS24865 or WP_004174691.1.
- Glyceraldehyde 3-phosphate + NAD+ + phosphate <-> 3-Phospho-D-glyceroyl phosphate + H+ + NADH in the cytoplasm. Glyceraldehyde-3-Phosphate Dehydrogenase (EC 1.2.1.12, 1.2.1.59), encoded by HMPREF1305_RS12745 or HMPREF1305_RS10560 or HMPREF1305_RS11675.
- 3-Phospho-D-glyceroyl phosphate + H2O -> 3-Phospho-D-glycerate + H+ + phosphate in the cytoplasm. Acylphosphatase (EC 3.6.1.7), encoded by HMPREF1305_RS09660.
- 3-Phospho-D-glycerate + ATP <-> 3-Phospho-D-glyceroyl phosphate + ADP in the cytoplasm. Phosphoglycerate Kinase (EC 2.7.2.3), encoded by WP_002916508.1 or HMPREF1305_RS21405.
- Glyceraldehyde 3-phosphate + NADP+ + phosphate <-> 3-Phospho-D-glyceroyl phosphate + H+ + NADPH in the cytoplasm. D-Glyceraldehyde-3-phosphate:NADP+ oxidoreductase(phosphorylating) (EC 1.2.1.13, 1.2.1.59), encoded by HMPREF1305_RS09705 or HMPREF1305_RS12350 or HMPREF1305_RS03700.
- D-Glycerate 2-phosphate <-> 3-Phospho-D-glycerate in the cytoplasm. Phosphoglycerate Mutase (EC 5.4.2.1, 5.4.2.11, 5.4.2.12), encoded by HMPREF1305_RS04085 or HMPREF1305_RS08505 or WP_004173915.1 or HMPREF1305_RS24620.
- D-Fructose 1,6-bisphosphate + H2O -> D-Fructose 6-phosphate + phosphate in the cytoplasm. Fructose-Bisphosphatase (EC 3.1.3.11), encoded by HMPREF1305_RS24845 or HMPREF1305_RS03010 or HMPREF1305_RS16905.
- D-Glucose 6-phosphate <-> D-Fructose 6-phosphate in the cytoplasm. Glucose-6-Phosphate Isomerase (EC 5.3.1.9), encoded by HMPREF1305_RS01985 or WP_002884631.1.
- D-Glucose 1-phosphate <-> D-Glucose 6-phosphate in the cytoplasm. Phosphoglucomutase (EC 5.4.2.2, 5.4.2.5, 5.4.2.8), encoded by HMPREF1305_RS08255.
- H2O + Salicin 6-phosphate -> 2-(Hydroxymethyl)phenol + beta-D-glucose 6-phosphate in the cytoplasm. Salicin 6 phosphate glucohydrolase (EC 3.2.1.86), encoded by HMPREF1305_RS19850 or HMPREF1305_RS17545 or WP_004174870.1 or WP_004176452.1 or HMPREF1305_RS21295 or WP_004175085.1 or HMPREF1305_RS11095 or HMPREF1305_RS18770 or WP_004174676.1 or WP_004174684.1 or HMPREF1305_RS13965 or WP_004148093.1 or WP_004176762.1 or HMPREF1305_RS08925 or WP_004177662.1 or WP_004174453.1 or HMPREF1305_RS03125 or HMPREF1305_RS08925 or WP_004177662.1 or HMPREF1305_RS13965 or WP_004148093.1 or WP_004176762.1 or WP_004174453.1 or HMPREF1305_RS03125 or WP_004174870.1 or HMPREF1305_RS17545 or WP_004176452.1 or WP_004174676.1 or WP_004174684.1 or WP_004175085.1 or HMPREF1305_RS21295 or HMPREF1305_RS11095 or HMPREF1305_RS18770.
- Arbutin 6-phosphate + H2O -> D-Glucose 6-phosphate + Hydroquinone in the cytoplasm. Arbutin 6-phosphate glucohydrolase (EC 3.2.1.86), encoded by HMPREF1305_RS21295 or WP_004175085.1 or HMPREF1305_RS18770 or HMPREF1305_RS11095 or WP_004174684.1 or WP_004174676.1 or HMPREF1305_RS17545 or WP_004174870.1 or WP_004176452.1 or WP_004174453.1 or HMPREF1305_RS03125 or HMPREF1305_RS13965 or WP_004148093.1 or WP_004176762.1 or HMPREF1305_RS08925 or WP_004177662.1.
- Arbutin 6-phosphate + H2O -> beta-D-glucose 6-phosphate + Hydroquinone in the cytoplasm. Arbutin 6-phosphate glucohydrolase (EC 3.2.1.86), encoded by HMPREF1305_RS19850 or WP_004176452.1 or WP_004174870.1 or HMPREF1305_RS17545 or HMPREF1305_RS11095 or HMPREF1305_RS18770 or WP_004175085.1 or HMPREF1305_RS21295 or WP_004174676.1 or WP_004174684.1 or WP_004176762.1 or HMPREF1305_RS13965 or WP_004148093.1 or WP_004177662.1 or HMPREF1305_RS08925 or HMPREF1305_RS03125 or WP_004174453.1 or WP_004176762.1 or HMPREF1305_RS13965 or WP_004148093.1 or WP_004177662.1 or HMPREF1305_RS08925 or HMPREF1305_RS03125 or WP_004174453.1 or WP_004174870.1 or HMPREF1305_RS17545 or WP_004176452.1 or HMPREF1305_RS18770 or HMPREF1305_RS11095 or WP_004175085.1 or HMPREF1305_RS21295 or WP_004174676.1 or WP_004174684.1.
- Ethanol + NAD+ <-> Acetaldehyde + H+ + NADH in the cytoplasm. alcohol dehydrogenase (ethanol) (EC 1.1.1.1, 1.1.1.71), encoded by HMPREF1305_RS12315 or WP_004177639.1 or HMPREF1305_RS0126330 or WP_020804114.1 or HMPREF1305_RS13430 or WP_017879856.1 or HMPREF1305_RS03320 or WP_004182301.1 or HMPREF1305_RS24175 or HMPREF1305_RS15175 or WP_004176233.1 or HMPREF1305_RS0126330 or WP_004177639.1 or HMPREF1305_RS12315 or WP_020804114.1 or WP_004182301.1 or WP_017879856.1 or HMPREF1305_RS03320 or HMPREF1305_RS13430 or WP_004176233.1 or HMPREF1305_RS15175 or HMPREF1305_RS24175.
- Acetaldehyde + H2O + NAD+ -> Acetate + 2 H+ + NADH in the cytoplasm. Aldehyde Dehydrogenase (Acetaldehyde, NAD) (EC 1.2.1.3, 1.2.1.5), encoded by HMPREF1305_RS19530 or WP_004174893.1 or WP_004174435.1 or HMPREF1305_RS21435 or WP_004174747.1 or WP_004176561.1 or HMPREF1305_RS07340 or WP_004176989.1 or WP_004176352.1 or WP_002901243.1 or WP_002915818.1 or WP_004176383.1.
- Acetate + ATP + CoA -> Acetyl-CoA + AMP + Diphosphate in the cytoplasm. Acetyl Coenzyme A Synthetase (EC 6.2.1.1), encoded by WP_002885145.1 or HMPREF1305_RS02310.
- S-Acetyldihydrolipoamide + CoA <-> Acetyl-CoA + dihydrolipoamide in the cytoplasm. pyruvate dehydrogenase (dihydrolipoamide) reversible (EC 2.3.1.12), encoded by HMPREF1305_RS04650 or HMPREF1305_RS05380.
- dihydrolipoamide + NAD+ -> H+ + lipoamide + NADH in the cytoplasm. pyruvate dehydrogenase (dihydrolipoamide dehydrogenase) (EC 1.8.1.4), encoded by HMPREF1305_RS05375 or WP_004174445.1.
- Acetaldehyde + Thiamine diphosphate <-> Hydroxy ethyl Thiamin diphosphate in the cytoplasm. Thiamin diphosphate carboxylase, encoded by HMPREF1305_RS18365 or HMPREF1305_RS18365.
- 6-Phospho-beta-D-glucosyl-(1,4)-D-glucose + H2O -> D-Glucose 6-phosphate + D-glucose in the cytoplasm. 6-phospho-beta-glucosidase (EC 3.2.1.86), encoded by HMPREF1305_RS18770 or HMPREF1305_RS11095 or WP_004175085.1 or HMPREF1305_RS21295 or WP_004174676.1 or WP_004174684.1 or HMPREF1305_RS17545 or WP_004174870.1 or WP_004176452.1 or HMPREF1305_RS03125 or WP_004174453.1 or WP_004176762.1 or HMPREF1305_RS13965 or WP_004148093.1 or WP_004177662.1 or HMPREF1305_RS08925 or HMPREF1305_RS17545 or WP_004174870.1 or WP_004176452.1 or WP_004174676.1 or WP_004174684.1 or HMPREF1305_RS18770 or HMPREF1305_RS11095 or WP_004175085.1 or HMPREF1305_RS21295 or WP_004177662.1 or HMPREF1305_RS08925 or WP_004176762.1 or WP_004148093.1 or HMPREF1305_RS13965 or HMPREF1305_RS03125 or WP_004174453.1.
- beta D-glucose <-> D-glucose in the cytoplasm. aldose 1-epimerase (glucose), reversible (EC 5.1.3.3), encoded by HMPREF1305_RS08510 or WP_004174827.1 or HMPREF1305_RS08525.
- ATP + D-glucose -> ADP + D-Glucose 6-phosphate + H+ in the cytoplasm. Hexokinase (D-Glucose:ATP) (EC 2.7.1.1, 2.7.1.2), encoded by WP_002913377.1 or HMPREF1305_RS18355.
- D-Glycerate 2-phosphate <-> H2O + Phosphoenolpyruvate in the cytoplasm. Enolase (EC 4.2.1.11), encoded by HMPREF1305_RS20255 or WP_002915213.1 or WP_004175019.1 or HMPREF1305_RS17955.
- ADP + H+ + Phosphoenolpyruvate -> ATP + Pyruvate in the cytoplasm. Pyruvate Kinase (EC 2.7.1.40), encoded by HMPREF1305_RS14840 or WP_002911440.1 or HMPREF1305_RS15985 or WP_002908859.1.
- L-lactate + NAD+ <-> H+ + NADH + Pyruvate in the cytoplasm. L-Lactate Dehydrogenase (EC 1.1.1.27), encoded by HMPREF1305_RS24585 or WP_004176231.1 or HMPREF1305_RS14900 or HMPREF1305_RS12335 or HMPREF1305_RS12335 or HMPREF1305_RS14900 or WP_004176231.1 or HMPREF1305_RS24585.
- ATP + H2O + Pyruvate -> AMP + 2 H+ + Phosphoenolpyruvate + phosphate in the cytoplasm. phosphoenolpyruvate synthase (EC 2.7.9.2), encoded by HMPREF1305_RS14990 or WP_002909055.1.
- ATP + D-Fructose 1-phosphate -> ADP + D-Fructose 1,6-bisphosphate + H+ in the cytoplasm. fructose-1-phosphate kinase (EC 2.7.1.56), encoded by (unknown gene and (HMPREF1305_RS17655 or WP_002912941.1)) or WP_004176842.1 or HMPREF1305_RS08515.
- D-Glucose 1-phosphate + H2O -> D-glucose + phosphate in the cytoplasm. Glucose-1-phosphatase, irreversible, encoded by HMPREF1305_RS09780.
- ATP + D-Glucose 1-phosphate + H+ -> ADP alpha-D-glucoside(2-) + Diphosphate in the cytoplasm. glucose-1-phosphate adenylyltransferase (EC 2.7.7.27), encoded by (WP_002920566.1 or HMPREF1305_RS23815) and unknown gene.
- ATP + beta D-glucose -> ADP + beta-D-glucose 6-phosphate + H+ in the cytoplasm. ATPD-glucose 6-phosphotransferase (EC 2.7.1.1), encoded by HMPREF1305_RS18355 or WP_002913377.1.
- 3-Phospho-D-erythronate <-> H2O + Phosphoenol-4-deoxy-3-tetrulosonate in the cytoplasm. 3-Phospho-D-erythronate hydro-lyase, encoded by WP_004175019.1 or HMPREF1305_RS17955.
- GTP + Oxaloacetate -> CO2 + GDP + Phosphoenolpyruvate in the cytoplasm. Phosphoenolpyruvate Carboxykinase (GTP) (EC 4.1.1.32), encoded by HMPREF1305_RS24740.
- ATP + D-Tagatose 6-phosphate -> ADP + H+ + D-Tagatose 1,6-biphosphate in the cytoplasm. Phosphofructokinase (EC 2.7.1.11), encoded by ((WP_002912941.1 or HMPREF1305_RS17655) and unknown gene) or HMPREF1305_RS01105 or HMPREF1305_RS08515 or WP_004176842.1.
- D-Glyceraldehyde + H2O + NAD+ <-> D-glycerate + 2 H+ + NADH in the cytoplasm. D-Glyceraldehyde:NAD+ Oxidoreductase Ec:1.2.1.3, encoded by WP_004174893.1 or HMPREF1305_RS19530 or WP_004174747.1 or HMPREF1305_RS21435 or WP_004174435.1 or WP_004176989.1 or WP_004176561.1 or HMPREF1305_RS07340 or WP_004176383.1 or WP_002915818.1 or WP_004176352.1 or WP_002901243.1.

Genes: HMPREF1305_RS03125, WP_004174453.1, WP_004176762.1, HMPREF1305_RS13965, WP_004148093.1, WP_004177662.1, HMPREF1305_RS08925, HMPREF1305_RS11095, HMPREF1305_RS18770, WP_004175085.1, HMPREF1305_RS21295, WP_004174676.1, WP_004174684.1, HMPREF1305_RS17545, WP_004174870.1, WP_004176452.1, HMPREF1305_RS19850, WP_002885145.1, HMPREF1305_RS02310, HMPREF1305_RS09660, HMPREF1305_RS12315, WP_004177639.1, HMPREF1305_RS0126330, WP_020804114.1, HMPREF1305_RS13430, WP_017879856.1, HMPREF1305_RS03320, WP_004182301.1, HMPREF1305_RS24175, HMPREF1305_RS15175, WP_004176233.1, HMPREF1305_RS19530, WP_004174893.1, WP_004174435.1, HMPREF1305_RS21435, WP_004174747.1, WP_004176561.1, HMPREF1305_RS07340, WP_004176989.1, WP_004176352.1, WP_002901243.1, WP_002915818.1, WP_004176383.1, HMPREF1305_RS20255, WP_002915213.1, WP_004175019.1, HMPREF1305_RS17955, HMPREF1305_RS21400, HMPREF1305_RS05765, HMPREF1305_RS17405, HMPREF1305_RS24845, HMPREF1305_RS03010, HMPREF1305_RS16905, HMPREF1305_RS17655, WP_002912941.1, WP_004176842.1, HMPREF1305_RS08515, HMPREF1305_RS09780, HMPREF1305_RS01985, WP_002884631.1, HMPREF1305_RS08510, WP_004174827.1, HMPREF1305_RS08525, HMPREF1305_RS12745, HMPREF1305_RS10560, HMPREF1305_RS11675, HMPREF1305_RS09705, HMPREF1305_RS12350, HMPREF1305_RS03700, WP_002920566.1, HMPREF1305_RS23815, WP_002913377.1, HMPREF1305_RS18355, HMPREF1305_RS24585, WP_004176231.1, HMPREF1305_RS14900, HMPREF1305_RS12335, HMPREF1305_RS04650, HMPREF1305_RS05380, HMPREF1305_RS05375, WP_004174445.1, HMPREF1305_RS24740, HMPREF1305_RS15100, HMPREF1305_RS01105, WP_002916508.1, HMPREF1305_RS21405, HMPREF1305_RS04085, HMPREF1305_RS08505, WP_004173915.1, HMPREF1305_RS24620, HMPREF1305_RS08255, HMPREF1305_RS14990, WP_002909055.1, HMPREF1305_RS14840, WP_002911440.1, HMPREF1305_RS15985, WP_002908859.1, HMPREF1305_RS18365, HMPREF1305_RS03285, HMPREF1305_RS24865, WP_004174691.1